One subsystem of Path2Models BMID000000141170, a genome-scale metabolic model of Vibrio parahaemolyticus serotype O3:K6 (strain RIMD 2210633): 21 reactions and 28 genes.
The model assigns no subsystems; reactions are grouped by the KEGG pathway of their KEGG reaction, so a group may be only a fragment of its pathway. Arrows are two-way because the pipeline did not curate directions.

reaction | equation | compartment | EC | gene rule | PMID
Acetyl-CoA:acetyl-CoA C-acetyltransferase | CoA + acetoacetyl-CoA(4-) ⇌ 2 acetyl-CoA(4-) | intracellular | 2.3.1.16, 2.3.1.9 | VP_RS18180 [VPA0620] or VP_RS20550 [VPA1123] or VP_RS20940 [VPA1204] | -
1-Deoxy-D-xylulose-5-phosphate pyruvate-lyase (carboxylating) | H(+) + pyruvate + D-glyceraldehyde 3-phosphate ⇌ CO(2) + 1-deoxy-D-xylulose 5-phosphate(2-) | intracellular | 2.2.1.7 | dxs [VP0686] or MetaCyc_GHK4_705_MONOMER | -
ATP:(R)-5-diphosphomevalonate carboxy-lyase (adding ATP; isopentenyl-diphosphate-forming) | H(+) + CO(2) + ADP + Isopentenyl diphosphate + phosphate ⇌ ATP + (R)-Mevalonate-5-diphosphate | intracellular | 4.1.1.33 | - | -
ATP:(R)-5-phosphomevalonate phosphotransferase | (R)-Mevalonate-5-diphosphate + ADP ⇌ H(+) + ATP + (R)-5-phosphonatomevalonate(3-) | intracellular | 2.7.4.2 | - | -
ATP:(R)-mevalonate 5-phosphotransferase | H(+) + (R)-5-phosphonatomevalonate(3-) + ADP ⇌ ATP + (R)-mevalonate | intracellular | 2.7.1.36 | - | -
(R)-Mevalonate:NADP+ oxidoreductase (CoA acylating) | 2 H(+) + (3S)-3-hydroxy-3-methylglutaryl-CoA(5-) + 2 NADPH ⇌ CoA + (R)-mevalonate + 2 NADP(+) | intracellular | 1.1.1.34 | VP_RS19800 [VPA0968] or MetaCyc_GHK4_4201_MONOMER | -
(R)-Mevalonate:NAD+ oxidoreductase (CoA-acetylating) | 2 H(+) + 2 NADH(2-) + (3S)-3-hydroxy-3-methylglutaryl-CoA(5-) ⇌ CoA + (R)-mevalonate + 2 NAD(+) | intracellular | 1.1.1.88 | VP_RS19800 [VPA0968] | -
R08210 | Dimethylallyl diphosphate + H2O + NAD(+) ⇌ H(+) + NADH(2-) + 1-hydroxy-2-methyl-2-(E)-butenyl 4-diphosphate | intracellular | 1.17.1.2 | ispH [VP0537] | -
(E)-4-hydroxy-3-methylbut-2-en-1-yl-diphosphate:oxidized ferredoxin oxidoreductase (hydrating) | H(+) + 2-C-methyl-D-erythritol 2,4-cyclic diphosphate(2-) + 2 reduced ferredoxin ⇌ 2 oxidized ferredoxin + H2O + 1-hydroxy-2-methyl-2-(E)-butenyl 4-diphosphate | intracellular | 1.17.7.1 | ispG [VP0608] or MetaCyc_GHK4_627_MONOMER | -
dimethyallyl diphosphate:NADP+ oxidoreductase | Dimethylallyl diphosphate + H2O + NADP(+) ⇌ H(+) + NADPH + 1-hydroxy-2-methyl-2-(E)-butenyl 4-diphosphate | intracellular | 1.17.1.2 | ispH [VP0537] or MetaCyc_GHK4_549_MONOMER | -
isopentenyl-diphosphate:NAD(P)+ oxidoreductase | H2O + NADP(+) + Isopentenyl diphosphate ⇌ H(+) + NADPH + 1-hydroxy-2-methyl-2-(E)-butenyl 4-diphosphate | intracellular | 1.17.1.2 | ispH [VP0537] or MetaCyc_GHK4_549_MONOMER | -
isopentenyl-diphosphate:NAD+ oxidoreductase | H2O + NAD(+) + Isopentenyl diphosphate ⇌ H(+) + NADH(2-) + 1-hydroxy-2-methyl-2-(E)-butenyl 4-diphosphate | intracellular | 1.17.1.2 | ispH [VP0537] | -
1-Deoxy-D-xylulose-5-phosphate isomeroreductase | H(+) + NADPH + 1-deoxy-D-xylulose 5-phosphate(2-) ⇌ 2-C-methyl-D-erythritol 4-phosphate(2-) + NADP(+) | intracellular | 1.1.1.267 | ispC [VP2312] or MetaCyc_GHK4_2369_MONOMER | -
CTP: 2-C-Methyl-D-erythritol 4-phosphate cytidylyltransferase | H(+) + diphosphate(3-) + 4-CDP-2-C-methyl-D-erythritol(2-) ⇌ H(+) + 2-C-methyl-D-erythritol 4-phosphate(2-) + CTP(3-) | intracellular | 2.7.7.60 | VP_RS06410 [VP1320] or ispD [VP2559] or MetaCyc_GHK4_2627_MONOMER | -
ATP:4-(Cytidine 5'-diphospho)-2-C-methyl-D-erythritol 2-phosphotransferase | H(+) + 4-CDP-2-C-methyl-D-erythritol 2-phosphate + ADP ⇌ 4-CDP-2-C-methyl-D-erythritol(2-) + ATP | intracellular | 2.7.1.148 | ispE [VP0740] or MetaCyc_GHK4_779_MONOMER | -
2-Phospho-4-(cytidine 5'-diphospho)-2-C-methyl-D-erythritol CMP-lyase (cyclizing) | 4-CDP-2-C-methyl-D-erythritol 2-phosphate ⇌ 2-C-methyl-D-erythritol 2,4-cyclic diphosphate(2-) + CMP | intracellular | 4.6.1.12 | ispF [VP2558] or MetaCyc_GHK4_2626_MONOMER | -
Isopentenyl-diphosphate delta3-delta2-isomerase | Dimethylallyl diphosphate ⇌ Isopentenyl diphosphate | intracellular | 5.3.3.2 | fni [VPA0278] or MetaCyc_GHK4_3510_MONOMER | -
GPPSYN-RXN | Dimethylallyl diphosphate + Isopentenyl diphosphate ⇌ Geranyl diphosphate + diphosphate(3-) | intracellular | 2.5.1.1, 2.5.1.10, 2.5.1.29 | ispA [VP0687] or MetaCyc_GHK4_706_MONOMER | -
Geranyl-diphosphate:isopentenyl-diphosphate geranyltrans-transferase | Geranyl diphosphate + Isopentenyl diphosphate ⇌ diphosphate(3-) + Farnesyl diphosphate | intracellular | 2.5.1.1, 2.5.1.10, 2.5.1.29 | ispA [VP0687] or MetaCyc_GHK4_706_MONOMER | -
(2E,6E)-farnesyl-diphosphate:isopentenyl-diphosphate cistransferase (adding 8 isopentenyl units) | Farnesyl diphosphate + 8 Isopentenyl diphosphate ⇌ 8 diphosphate(3-) + Undecaprenyl diphosphate | intracellular | 2.5.1.31 | VP_RS11230 [VP2314] or MetaCyc_GHK4_2371_MONOMER | -
(2E,6E)-farnesyl-diphosphate:isopentenyl-diphosphate farnesyltranstransferase (adding 5 isopentenyl units) | Farnesyl diphosphate + 5 Isopentenyl diphosphate ⇌ 5 diphosphate(3-) + all-trans-Octaprenyl diphosphate | intracellular | 2.5.1.90 | ispB [VP0327] or MetaCyc_GHK4_338_MONOMER | -

Subsystem: Terpenoid backbone biosynthesis